EMBL GEMs Acetobacterium wieringae DSM 1911, a genome-scale metabolic model of Acetobacterium wieringae DSM 1911: subsystems with one or two reactions
The model file names no subsystems; reactions are grouped by the subsystem or pathway that their identifiers have in BiGG, VMH, KEGG or MetaCyc, so a group may be only a fragment of its pathway.

Benzoate degradation
1. 3-oxoadipyl-CoA thiolase (3OXCOAT), EC 2.3.1.174
   CoA + 3-Oxoadipyl-CoA → Acetyl-CoA + Succinyl-CoA  (cytosol)

Urea cycle and metabolism of amino groups
1. 4-Aminobutyraldehyde:NAD+ oxidoreductase (4ABUTD), EC 1.2.1.3
   4-Aminobutanal + H2O + NADP+ → 4-Aminobutanoate + 2 H+ + NADPH  (cytosol)

Tyrosine metabolism
1. 5 carboxymethyl 2 hydroxymuconate delta isomerase (5CM2HMUDI), EC 5.3.3.10
   5-Carboxymethyl-2-hydroxymuconate → 5-Carboxy-2-oxohept-3-enedioate  (cytosol)
2. 2-hydroxyhepta-2,4-diene-1,7-dioate isomerase (HHDDI)
   2-Hydroxyhepta-2-4-dienedioate ⇌ 2-Oxohept-3-ene-1,7-dioate  (cytosol)
   Genes: WP_070372104.1

Aminosugars metabolism
1. Phosphoacetylglucosamine mutase (ACGAMPM), EC 5.4.2.3
   N-Acetyl-D-glucosamine 6-phosphate ⇌ N-Acetyl-D-glucosamine 1-phosphate  (cytosol)

Carbohydrate Metabolism
1. Acetolactate decarboxylase (ACLDC), EC 4.1.1.5
   (S)-2-Acetolactate + H+ → CO2 + R Acetoin  (cytosol)
   Genes: WP_084633637.1

Alternate Carbon, Butanediol Metabolism
1. Acetoin dehydrogenase (ACTD2)
   CoA + NAD+ + R Acetoin → Acetaldehyde + Acetyl-CoA + H+ + NADH  (cytosol)
   Genes: WP_070371689.1 and WP_070371690.1 and WP_070371691.1 and WP_070371692.1

Nucleotides and nucleic acids
1. Deoxycytidine kinase (ADADir), EC 2.7.1.145, 2.7.1.213, 2.7.1.74
   ATP + Deoxycytidine → ADP + DCMP + H+  (cytosol)
2. Phosphoribosylaminoimidazole synthetase (PRAIS_1), EC 6.3.3.1
   ATP + 2-(Formamido)-N1-(5-phospho-D-ribosyl)acetamidine → ADP + 5-amino-1-(5-phospho-D-ribosyl)imidazole + H+ + Phosphate  (cytosol)
   Genes: WP_070372081.1

Nucleotides
1. Adenylate kinase (d form) (ADKd)
   DAMP + DATP ⇌ 2 DADP  (cytosol)
   Genes: WP_070369416.1

Thiamine metabolism
1. 4 amino 5 hydroxymethyl 2 methylpyrimidine synthetase (AHMMPS)
   5-amino-1-(5-phospho-D-ribosyl)imidazole + 2 H+ → 4-Amino-5-hydroxymethyl-2-methylpyrimidine + Glycolaldehyde + Phosphate  (cytosol)
   Genes: WP_070371761.1 or WP_070372746.1
2. Thiaminase (TMN), EC 3.5.99.2
   H2O + Thiamin → 4-Amino-5-hydroxymethyl-2-methylpyrimidine + 4-Methyl-5-(2-hydroxyethyl)-thiazole + H+  (cytosol)

IMP Biosynthesis
1. Phosphoribosylaminoimidazole carboxylase (AIRCr), EC 4.1.1.21
   5-amino-1-(5-phospho-D-ribosyl)imidazole + CO2 ⇌ 5-amino-1-(5-phospho-D-ribosyl)imidazole-4-carboxylate + H+  (cytosol)
   Genes: WP_070371657.1 and WP_070371659.1

1 2 Propanediol Catabolism
1. Alcohol dehydrogenase Propanal (ALCD3ir), EC 1.1.1.202
   H+ + NADH + Propanal ⇌ NAD+ + 1-Propanol  (cytosol)
   Genes: WP_070371491.1
2. Methylmalonate-semialdehyde dehydrogenase (propanol) (MMSAD2), EC 1.2.1.87
   CoA + NAD+ + Propanal ⇌ H+ + NADH + Propanoyl-CoA  (cytosol)
   Genes: WP_070371839.1

Tryptophan metabolism
1. Aldehyde dehydrogenase (indole-3-acetaldehyde, NAD) (ALDD20x), EC 1.2.1.3
   H2O + NAD+ + Indole 3 acetaldehyde → 2 H+ + NADH + Indole 3 acetate  (cytosol)
2. Tryptophan transaminase (TRPTA), EC 2.6.1.27
   2-Oxoglutarate + L-Tryptophan ⇌ L-Glutamate + Indolepyruvate  (cytosol)
   Genes: WP_070369470.1 or WP_070371246.1

Carbohydrates and related molecules
1. Aldehyde dehydrogenase  aminoacetaldehyde  NAD (ALDD31_1)
   H2O + NAD+ + Aminoacetaldehyde → Glycine + H+ + NADH  (cytosol)
2. Methyl cis aconitase (MCA)
   2-Methylcitrate ⇌ Methylisocitrate  (cytosol)

Phenylalanine, tyrosine and tryptophan biosynthesis
1. Anthranilate synthase 2 (ANS2), EC 4.1.3.27
   Chorismate + Ammonium → Anthranilate + H+ + H2O + Pyruvate  (cytosol)
   Genes: WP_070369868.1 and WP_070369869.1

Alternate Carbon and Nitrogen source, Amines and Polyamines Metabolism
1. Betaine-aldehyde dehydrogenase (BETALDHy), EC 1.2.1.8
   Betaine aldehyde + H2O + NADP+ → Glycine betaine + 2 H+ + NADPH  (cytosol)
2. CHOLINE-SULFATASE-RXN (CHOLSH), EC 3.1.6.6
   H2O + Choline sulfate → Choline + H+ + Sulfate  (cytosol)
   Genes: WP_084633407.1

Starch and sucrose metabolism
1. Beta-glucosidase (BGLA), EC 3.2.1.74
   H2O + Cellobiose → 2 D-Glucose  (cytosol)
   Genes: WP_070372077.1
2. Alpha glucosidase (MALT), EC 3.2.1.20
   H2O + Maltose → 2 D-Glucose  (cytosol)
   Genes: WP_070371125.1

Cellulose Metabolism
1. Celluase (CELASE2)
   2 H2O + Cellulose (n=6 repeating units) → 3 Cellobiose  (cytosol)

Other function
1. Choline dehydrogenase  FAD dependent (CHOLD2), EC 1.1.99.1
   Choline + FAD → Betaine aldehyde + FADH2  (cytosol)
   Genes: WP_070370863.1

Folate biosynthesis
1. Dihydroneopterin aldolase (DHNPA_1)
   Dihydroneopterin → Glycolaldehyde + 2 Amino 4 hydroxy 6 hydroxymethyl 7 8 dihydropteridine  (cytosol)
   Genes: WP_070372478.1
2. Dihydropteroate synthase (DHPS)
   4-Aminobenzoate + 2 Amino 4 hydroxy 6 hydroxymethyl 7 8 dihydropteridine → Dihydropteroate + H2O  (cytosol)
   Genes: WP_070372479.1

Phenylacetyl-CoA pathway
1. 1,2-Dihydroxy-1,2-dihydrophenylacetyl-CoA Hydratase/Isomerase/Ketothiolase complex (DHPACCOAHIT)
   CoA + 2 H2O + 1,2-Dihydroxy-1,2-dihydrophenylacetyl-CoA → (3S)-3-Hydroxyadipyl-CoA + Acetyl-CoA + H+ + H2  (cytosol)

Pyrimidine catabolism
1. Dihydropyrimidinase (5,6-dihydrouracil) (DHPM1), EC 3.5.2.2
   5,6-dihydrouracil + H2O → H+ + N-Carbamoyl-beta-alanine  (cytosol)
   Genes: WP_070370941.1
2. B-ureidopropionase (UPPN), EC 3.5.1.6
   2 H+ + H2O + N-Carbamoyl-beta-alanine → Beta-Alanine + CO2 + Ammonium  (cytosol)

Riboflavin metabolism
1. GTP cyclohydrolase II (GTPCII)
   GTP + 3 H2O → Formate + 2 H+ + Diphosphate + 2 5 Diamino 6 hydroxy 4 5 phosphoribosylamino pyrimidine  (cytosol)
   Genes: WP_070370620.1
2. Diaminohydroxyphosphoribosylaminopyrimidine deaminase (DHPPDA)
   H+ + H2O + 2 5 Diamino 6 hydroxy 4 5 phosphoribosylamino pyrimidine → 5-Amino-6-(5'-phosphoribosylamino)uracil + Ammonium  (cytosol)

Polyprenyl Metabolism
1. Decaprenyl synthase (DPPS), EC 2.5.1.91
   Farnesyl diphosphate + 7 Isopentenyl diphosphate → 7 Diphosphate + All trans Decaprenyl diphosphate  (cytosol)
   Genes: WP_070371868.1
2. Undecaprenyl-diphosphate synthase (UDPDPS)
   Isopentenyl diphosphate + All trans Decaprenyl diphosphate → Diphosphate + Undecaprenyl diphosphate  (cytosol)
   Genes: WP_070371868.1

Fatty acid activation
1. Fatty acid  CoA ligase  hexadecenoate (FACOAL161)
   ATP + CoA + Hexadecenoate (n-C16:1) → AMP + Hexadecenoyl-CoA (n-C16:1CoA) + Diphosphate  (cytosol)
   Genes: WP_070371956.1
2. Fatty-acid--CoA ligase (octanoate) (FACOAL80), EC 6.2.1.3
   ATP + CoA + Octanoate (n-C8:0) → AMP + Octanoyl-CoA (n-C8:0CoA) + Diphosphate  (cytosol)
   Genes: WP_070371956.1

Phosphate and sulfur
1. FMN dependent monooxygenase  taurine (FDMO4_1)
   O2 + Taurine + Flavin mononucleotide reduced → FMN + H+ + H2O + Sulfite + Aminoacetaldehyde  (cytosol)

Membrane bioenergetics
1. FMN reductase  NADPH dependent (FMNRy)
   FMN + H+ + NADPH → NADP+ + Flavin mononucleotide reduced  (cytosol)
   Genes: WP_070370802.1

Glycine, serine and threonine metabolism
1. Glycine-cleavage complex (GCCa), EC 1.4.4.2
   Glycine + H+ + Lipoylprotein → CO2 + S Aminomethyldihydrolipoylprotein  (cytosol)
   Genes: WP_070369629.1 and WP_070369630.1 and WP_070369632.1 and WP_084633576.1

One carbon pool by folate
1. Glycine cleavage complex (GCCb), EC 2.1.2.10
   5,6,7,8-Tetrahydrofolate + S Aminomethyldihydrolipoylprotein → 5,10-Methylenetetrahydrofolate + Ammonium + Dihydrolipolprotein  (cytosol)
   Genes: WP_070370943.1 or (WP_070369631.1 and WP_070369632.1)

Membrane Metabolism
1. GGLUCT2
   5 L Glutamyl L alanine → L-Alanine + 5-Oxoproline  (cytosol)

Glucan Metabolism
1. Glucan hydrolysis by beta-1,4- and beta-1,3 glucosidase (GLS)
   3 H2O + Beta-1,3/1,4-glucan (Barley, n=4, Glc beta1->3,4 Glc) → 4 D-Glucose  (cytosol)
   Genes: WP_070372077.1
2. Glucan hydrolysis by beta-1,4- and beta-1,3 glucosidase (GLS2)
   5 H2O + Beta-1,3/1,4-glucan (Barley, n=6, Glc beta1->3,4 Glc) → 6 D-Glucose  (cytosol)
   Genes: WP_070372077.1

Glyoxylate Metabolism
1. Glycerate kinase (GLYCK), EC 2.7.1.31
   ATP + (R)-Glycerate → 3-Phospho-D-glycerate + ADP + H+  (cytosol)
   Genes: WP_084633844.1

Calvin cycle/Pentose phosphate pathway
1. Glyoxalase I; Ni-dependent (GLYOX_1), EC 4.4.1.5
   (R)-S-Lactoylglutathione ⇌ Reduced glutathione + Methylglyoxal  (cytosol)
   Genes: WP_070372229.1

Glutathione metabolism
1. Glutathione peridoxase (GTHPi), EC 1.11.1.9
   2 Reduced glutathione + Hydrogen peroxide → Oxidized glutathione + 2 H2O  (cytosol)
   Genes: WP_070372258.1
2. 5-Oxoproline amidohydrolase (ATP-hydrolysing) (ir) (OPAH), EC 3.5.2.9
   ATP + 2 H2O + 5-Oxoproline → ADP + L-Glutamate + H+ + Phosphate  (cytosol)
   Genes: WP_070369645.1 or WP_070369646.1

Nitrite metabolism
1. Hydroxylamine reductase (HAMR), EC 1.7.99.1
   2 H+ + NADH + Hydroxylamine → H2O + NAD+ + Ammonium  (cytosol)
   Genes: WP_070369903.1 or WP_070370030.1

Citrate cycle (TCA cycle)
1. Isocitrate dehydrogenase (NAD) (ICDHx), EC 1.1.1.41
   Isocitrate + NAD+ ⇌ 2-Oxoglutarate + CO2 + NADH  (cytosol)
   Genes: WP_070370169.1

Channel-type facilitator
1. Potassium transport out via proton antiport (Kt3r)
   Potassium [cytosol] + H+ [extracellular space] → H+ [cytosol] + Potassium [extracellular space]
   Genes: WP_070371267.1
2. Nitrite transport, extracellular (NARK)
   Nitrite [cytosol] → Nitrite [extracellular space]
   Genes: WP_070370740.1

Laminarine Metabolism
1. Laminaribiase (LMN2)
   H2O + Laminaribiose → 2 D-Glucose  (cytosol)
   Genes: WP_070372077.1

Photosynthesis
1. Mehler reaction (MEHLER), EC 1.6.3.2
   H+ + NADPH + 0.5 O2 → H2O + NADP+  (cytosol)
   Genes: WP_084633472.1

Nicotinate and nicotinamide metabolism
1. NAPRTase (NAPRT), EC 2.4.2.11
   H+ + Nicotinate + 5-Phospho-alpha-D-ribose 1-diphosphate → Nicotinate D-ribonucleotide + Diphosphate  (cytosol)
   Genes: WP_070371634.1

Biomass and maintenance functions
1. Nucleoside-triphosphatase (ATP) (NTP1), EC 3.6.4.9
   ATP + H2O → ADP + H+ + Phosphate  (cytosol)
   Genes: WP_070369689.1 or WP_070369865.1 or WP_070371777.1
2. ATP maintenance requirement (ATPM), EC 3.6.1.15, 3.6.1.3, 3.6.1.5
   ATP + H2O → ADP + H+ + Phosphate  (cytosol)
   Genes: none (spontaneous)

Nitrate Reduction Pathway
1. Nitrite Reductase (hydroxylamine forming) (NTRIR5)
   5 H+ + Nitrite + 2 Ferredoxin (reduced form 4:2) → H2O + 2 Ferredoxin (oxidized form 4:2) + Hydroxylamine  (cytosol)
   Genes: WP_070369805.1 and WP_070369806.1 and WP_070369807.1

Photorespiration/Glyoxylate Degredation
1. Oxalate decarboxylase (OXADC), EC 4.1.1.2
   H+ + Oxalate → CO2 + Formate  (cytosol)
   Genes: WP_070371177.1

Gluconeogenesis
1. Pyruvate dehydrogenase (lipoamide) (PDHa), EC 1.2.4.1
   H+ + Pyruvate + Lipoamide → CO2 + S-Acetyldihydrolipoamide  (cytosol)
   Genes: WP_070370104.1 or WP_070370106.1
2. Pyruvate dehydrogenase (dihydrolipoamide) reversible (PDHbr), EC 2.3.1.12
   CoA + S-Acetyldihydrolipoamide ⇌ Acetyl-CoA + Dihydrolipoamide  (cytosol)

Phenylalanine metabolism
1. Phenylacetyl-CoA oxygenase/reductase (PHACOAOR)
   H2 + O2 + Phenylacetyl-CoA → 1,2-Dihydroxy-1,2-dihydrophenylacetyl-CoA  (cytosol)

Respiration
1. Polyphosphate kinase (PPK2r)
   ATP + Diphosphate → ADP + Inorganic triphosphate  (cytosol)
   Genes: WP_070370170.1 or WP_070371119.1
2. Polyphosphate kinase (PPKr)
   ATP + Phosphate → ADP + Diphosphate  (cytosol)
   Genes: WP_070370170.1

Vitamin B6 metabolism
1. Pyridoxine oxidase (PYDXNO), EC 1.4.3.5
   O2 + Pyridoxine → Hydrogen peroxide + Pyridoxal  (cytosol)
   Genes: WP_070372032.1

Raffinose Metabolism
1. Raffinose hydrolyzing enzyme (RAFH), EC 3.2.1.26
   H2O + Raffinose → D-Fructose + Melibiose  (cytosol)
   Genes: WP_070369541.1

Secondary transporters
1. D sorbitol transport in via proton symport (SBTt2)
   H+ [extracellular space] + D-Sorbitol [extracellular space] → H+ [cytosol] + D-Sorbitol [cytosol]
   Genes: WP_070372352.1

Oxidoreduction of electron transfer metabolites
1. Succinyl-coA reductase (NADPH) (SSCOARy), EC 1.2.1.76
   H+ + NADPH + Succinyl-CoA ⇌ CoA + NADP+ + Succinic semialdehyde  (cytosol)

SUC transport
1. Sucrose transport in via ABC transport (SUCRabc)
   ATP [cytosol] + H2O [cytosol] + Sucrose [extracellular space] → ADP [cytosol] + H+ [cytosol] + Phosphate [cytosol] + Sucrose [cytosol]

Sulfur metabolism
1. Thiosulfate Reductase (TSULR3e), EC 2.8.1.3
   2 Reduced glutathione + Thiosulfate ⇌ Oxidized glutathione + Hydrogen sulfide + Sulfite  (cytosol)
2. Sulfite reductase (NADPH2) (SULRi), EC 1.8.1.2
   5 H+ + 3 NADPH + Sulfite → 3 H2O + Hydrogen sulfide + 3 NADP+  (cytosol)

Lipopolysaccharide biosynthesis
1. DTDP-4-dehydrorhamnose reductase (TDPDRRr), EC 1.1.1.133
   DTDP-L-rhamnose + NADP+ ⇌ DTDP-4-dehydro-6-deoxy-L-mannose + H+ + NADPH  (cytosol)
   Genes: WP_070371618.1

Cofactor and Prosthetic Group Metabolism
1. Hydrogen peroxide reductase (thioredoxin) (THIORDXi), EC 1.11.1.16
   Hydrogen peroxide + Reduced thioredoxin → 2 H2O + Oxidized thioredoxin  (cytosol)
   Genes: (WP_070370672.1 and WP_070371682.1) or (WP_070370680.1 and WP_070371682.1) or (WP_070370893.1 and WP_070371682.1)

Glycine, serine, alanine, and threonine metabolism
1. L-allo-Threonine Aldolase (THRA2i), EC 4.1.2.5
   L-Allo-threonine → Acetaldehyde + Glycine  (cytosol)
   Genes: WP_070372093.1
2. Threonine aldolase (THRAi), EC 4.1.2.5
   L-Threonine → Acetaldehyde + Glycine  (cytosol)
   Genes: WP_070372093.1

ATP-driven transport
1. L-threonine transport via ABC system (THRabc)
   ATP [cytosol] + H2O [cytosol] + L-Threonine [extracellular space] → ADP [cytosol] + H+ [cytosol] + Phosphate [cytosol] + L-Threonine [cytosol]
   Genes: WP_070371123.1 and WP_070371124.1 and WP_070371182.1 and WP_070371183.1 and WP_070371226.1

Aminosugar metabolism
1. UDP-N-acetyl-D-glucosamine 2-epimerase (Hydrolysis) (UAG2EMA), EC 5.1.3.7
   H2O + UDP-N-acetyl-D-glucosamine → N-Acetyl-D-mannosamine + H+ + UDP  (cytosol)
   Genes: WP_070370553.1 or WP_070370581.1 or WP_070370585.1

Xylan Metabolism
1. Exo-xylosidase (XYLOS2)
   2 H2O + Xylotriose ⇌ 3 D-Xylose  (cytosol)
   Genes: WP_070372077.1
2. Exo-xylosidase (XYLOS3)
   H2O + Xylobiose ⇌ 2 D-Xylose  (cytosol)
   Genes: WP_070372077.1